N-Glycan biosynthesis in an organism or community that the file does not name
Subsystem of rk_E_siliculosus (natJimenez/eukaryo_methods), a genome-scale metabolic model of an organism or community that the file does not name. It holds 23 reactions and 26 genes.
The model file names no subsystems; reactions are grouped by the subsystem or pathway that their identifiers have in BiGG, VMH, KEGG or MetaCyc, so a group may be only a fragment of its pathway.

- CTP + Dolichol ⇌ Dolichyl phosphate + CDP in the system. CTP:dolichol O-phosphotransferase (EC 2.7.1.108), encoded by CBN74162.1. Included by getKEGGModelForOrganism (using HMMs)
- H2O + Dolichyl diphosphate ⇌ Orthophosphate + Dolichyl phosphate in the system. Dolichyl-diphosphate phosphohydrolase (EC 3.6.1.43), encoded by CBJ28335.1. Included by getKEGGModelForOrganism (using HMMs)
- UDP-glucose + Dolichyl phosphate ⇌ UDP + Dolichyl beta-D-glucosyl phosphate in the system. UDPglucose:dolichyl-phosphate beta-D-glucosyltransferase (EC 2.4.1.117), encoded by CBN74991.1. Included by getKEGGModelForOrganism (using HMMs)
- GDP-mannose + Dolichyl phosphate ⇌ GDP + Dolichyl phosphate D-mannose in the system. GDPmannose:dolichyl-phosphate O-beta-D-mannosyltransferase (EC 2.4.1.83), encoded by CBJ48339.1. Included by getKEGGModelForOrganism (using HMMs)
- UDP-N-acetyl-alpha-D-glucosamine + Dolichyl phosphate ⇌ UMP + N-Acetyl-D-glucosaminyldiphosphodolichol (G00001) in the system. UDP-N-acetyl-D-glucosamine:dolichyl-phosphate N-acetyl-D-glucosamine phosphotransferase (EC 2.7.8.15), encoded by CBN75494.1. Included by getKEGGModelForOrganism (using HMMs)
- N-Acetyl-D-glucosaminyldiphosphodolichol (G00001) + UDP-N-acetyl-D-glucosamine ⇌ N,N'-Chitobiosyldiphosphodolichol + UDP (G10619) in the system. MNXR145029 (EC 2.4.1.141), encoded by CBJ31146.1 or CBJ26373.1. Included by getKEGGModelForOrganism (using HMMs)
- G00012 + UDP-N-acetyl-D-glucosamine ⇌ G00013 + UDP (G10619) in the system. MNXR109974 (EC 2.4.1.101), encoded by CBJ32367.1 or CBN73885.1. Included by getKEGGModelForOrganism (using HMMs)
- N,N'-Chitobiosyldiphosphodolichol + GDP-D-mannose ⇌ G00003 + GDP (G10620) in the system. MNXR148775 (EC 2.4.1.142), encoded by CBJ28840.1. Included by getKEGGModelForOrganism (using HMMs)
- G00003 + GDP-D-mannose ⇌ G00004 + GDP (G10620) in the system. MNXR149101 (EC 2.4.1.132), encoded by CBJ28262.1. Included by getKEGGModelForOrganism (using HMMs)
- G00004 + GDP-D-mannose ⇌ G00005 + GDP (G10620) in the system. GDP-D-mannose:D-Man-alpha-(1->3)-D-Man-beta-(1->4)-D-GlcNAc-beta-(1->4)-D-GlcNAc-diphosphodolichol alpha-6-mannosyltransferase (EC 2.4.1.257), encoded by CBJ28262.1. Included by getKEGGModelForOrganism (using HMMs)
- G00005 + GDP-D-mannose ⇌ G10526 + GDP (G10620) in the system. GDP-mannose:glycolipid 1,2-alpha-D-mannosyltransferase (EC 2.4.1.131), encoded by CBN79359.1. Included by getKEGGModelForOrganism (using HMMs)
- G10526 + GDP-D-mannose ⇌ G00006 + GDP (G10620) in the system. GDP-mannose:glycolipid 1,2-alpha-D-mannosyltransferase (EC 2.4.1.131), encoded by CBN79359.1. Included by getKEGGModelForOrganism (using HMMs)
- G00006 + Dolichyl phosphate D-mannose (G10617) ⇌ G10595 + Dolichyl phosphate (G10622) in the system. MNXR110092 (EC 2.4.1.258), encoded by CBJ29699.1. Included by getKEGGModelForOrganism (using HMMs)
- G10595 + Dolichyl phosphate D-mannose (G10617) ⇌ G10596 + Dolichyl phosphate (G10622) in the system. MNXR110093 (EC 2.4.1.259), encoded by CBJ29500.1. Included by getKEGGModelForOrganism (using HMMs)
- G10596 + Dolichyl phosphate D-mannose (G10617) ⇌ G10597 + Dolichyl phosphate (G10622) in the system. MNXR110094 (EC 2.4.1.260), encoded by CBJ26756.1. Included by getKEGGModelForOrganism (using HMMs)
- G10597 + Dolichyl phosphate D-mannose (G10617) ⇌ G00007 + Dolichyl phosphate (G10622) in the system. MNXR110095 (EC 2.4.1.261), encoded by CBJ29500.1. Included by getKEGGModelForOrganism (using HMMs)
- G00007 + Dolichyl D-glucosyl phosphate ⇌ G10598 + Dolichyl phosphate (G10622) in the system. dolichyl beta-D-glucosyl phosphate:D-Man-alpha-(1->2)-D-Man-alpha-(1->2)-D-Man-alpha-(1->3)-[D-Man-alpha-(1->2)-D-Man-alpha-(1->3)-[D-Man-alpha-(1->2)-D-Man-alpha-(1->6)]-D-Man-alpha-(1->6)]-D-Man-beta-(1->4)-D-GlcNAc-beta-(1->4)-D-GlcNAc-diphosphodolichol alpha-1,3-glucosyltransferase (EC 2.4.1.267), encoded by CBJ33201.1. Included by getKEGGModelForOrganism (using HMMs)
- G10598 + Dolichyl D-glucosyl phosphate ⇌ G10599 + Dolichyl phosphate (G10622) in the system. dolichyl beta-D-glucosyl phosphate:D-Glc-alpha-(1->3)-D-Man-alpha-(1->2)-D-Man-alpha-(1->2)-D-Man-alpha-(1->3)-[D-Man-alpha-(1->2)-D-Man-alpha-(1->3)-[D-Man-alpha-(1->2)-D-Man-alpha-(1->6)]-D-Man-alpha-(1->6)]-D-Man-beta-(1->4)-D-GlcNAc-beta-(1->4)-D-GlcNAc-diphosphodolichol alpha-1,3-glucosyltransferase (EC 2.4.1.265), encoded by CBJ33171.1. Included by getKEGGModelForOrganism (using HMMs)
- G10599 + Dolichyl D-glucosyl phosphate ⇌ G00008 + Dolichyl phosphate (G10622) in the system. dolichyl beta-D-glucosyl phosphate:D-Glc-alpha-(1->3)-D-Glc-alpha-(1->3)-D-Man-alpha-(1->2)-D-Man-alpha-(1->2)-D-Man-alpha-(1->3)-[D-Man-alpha-(1->2)-D-Man-alpha-(1->3)-[D-Man-alpha-(1->2)-D-Man-alpha-(1->6)]-D-Man-alpha-(1->6)]-D-Man-beta-(1->4)-D-GlcNAc-beta-(1->4)-D-GlcNAc-diphosphodolichol alpha-1,2-glucosyltransferase (EC 2.4.1.256, 2.4.1.-), encoded by CBN77379.1. Included by getKEGGModelForOrganism (using HMMs)
- Protein asparagine + G00008 ⇌ Dolichyl diphosphate + G00009 in the system. MNXR109968 (EC 2.4.99.18), encoded by CBJ33619.1 or CBJ33620.1 or CBJ29428.1 or CBN75456.1 or CBN74884.1 or CBJ28067.1. Included by getKEGGModelForOrganism (using HMMs)
- H2O + G00009 ⇌ beta-D-Glucose + G00171 in the system. MNXR109970 (EC 3.2.1.106), encoded by CBN74169.1. Included by getKEGGModelForOrganism (using HMMs)
- H2O + G00171 ⇌ D-Glucose + G00010 in the system. Glc2Man9GlcNAc2-[protein] 3-alpha-glucohydrolase (configuration-inverting) (EC 3.2.1.207), encoded by CBJ27640.1. Included by getKEGGModelForOrganism (using HMMs)
- H2O + G00010 ⇌ D-Glucose + G00011 in the system. GlcMan9GlcNAc2-[protein] 3-alpha-glucohydrolase (configuration-inverting) (EC 3.2.1.207), encoded by CBJ27640.1. Included by getKEGGModelForOrganism (using HMMs)

Genes: CBJ28335.1, CBN74991.1, CBJ48339.1, CBN74162.1, CBN75494.1, CBJ31146.1, CBJ26373.1, CBJ28840.1, CBJ28262.1, CBJ33619.1, CBJ33620.1, CBJ29428.1, CBN75456.1, CBN74884.1, CBJ28067.1, CBN74169.1, CBJ27640.1, CBJ32367.1, CBN73885.1, CBN79359.1, CBJ29699.1, CBJ29500.1, CBJ26756.1, CBJ33201.1, CBJ33171.1, CBN77379.1